Lactobacillus plantarum strain SRCM102022 (Tjmoutinho/Lactobacillus): Methane metabolism
Organism: Lactiplantibacillus plantarum
3 reactions and 5 genes.
The model file names no subsystems; reactions are grouped by the subsystem or pathway that their identifiers have in BiGG, VMH, KEGG or MetaCyc, so a group may be only a fragment of its pathway.

- ATP + D-fructose-6-phosphate <=> ADP + H+ + D-fructose-1,6-bisphosphate in the cytosol. ATP:D-fructose-6-phosphate 1-phosphotransferase (EC 2.7.1.11), encoded by 1590_._481_._peg_._1615 or (1590_._481_._peg_._1143 or 1590_._481_._peg_._868).
- H2O + D-fructose-1,6-bisphosphate => Phosphate + D-fructose-6-phosphate in the cytosol. D-Fructose-1,6-bisphosphate 1-phosphohydrolase (EC 3.1.3.11), encoded by 1590_._481_._peg_._2221.
- D-fructose-1,6-bisphosphate <=> Glycerone-phosphate + Glyceraldehyde3-phosphate in the cytosol. D-fructose-1,6-bisphosphate D-glyceraldehyde-3-phosphate-lyase (glycerone-phosphate-forming) (EC 4.1.2.13), encoded by 1590_._481_._peg_._294.